One subsystem of Path2Models BMID000000141463, a genome-scale metabolic model of Streptococcus pyogenes serotype M18 (strain MGAS8232): 2 reactions and 1 gene.
The model assigns no subsystems; reactions are grouped by the KEGG pathway of their KEGG reaction, so a group may be only a fragment of its pathway. Arrows are two-way because the pipeline did not curate directions.

1. Glutathione: 15-HPETE oxidoreductase, EC 1.11.1.9
   15(S)-HPETE(1-) + 2 glutathione <-> glutathione disulfide(2-) + H2O + 15(S)-HETE(1-)  (intracellular)
   Genes: spyM18_0672
   KEGG R07035

2. Glutathione: 5-HPETE oxidoreductase, EC 1.11.1.9
   2 glutathione + 5(S)-HPTE <-> glutathione disulfide(2-) + H2O + 5-hydroxy-6E,8Z,11Z,14Z-icosatetraenoate  (intracellular)
   Genes: spyM18_0672
   KEGG R07034

Subsystem: Arachidonic acid metabolism